Glycolysis/gluconeogenesis in Bacteroides salyersiae WAL 10018 = DSM 18765 = JCM 12988
Subsystem of AGORA 1.03 Bacteroides salyersiae WAL 10018 = DSM 18765 = JCM 12988, a genome-scale metabolic model of Bacteroides salyersiae WAL 10018 = DSM 18765 = JCM 12988. It holds 27 reactions and 46 genes.

- acetate + ATP + CoA => Acetyl-CoA + AMP + Diphosphate in the cytosol. Acetyl Coenzyme A Synthetase (EC 6.2.1.1), encoded by 1121101.3.peg.2876 or 1121101.3.peg.2877.
- ethanol + NAD+ <=> acetaldehyde + H+ + NADH in the cytosol. alcohol dehydrogenase (ethanol) (EC 1.1.1.1, 1.1.1.71), encoded by g.29562.CDS.1176 or g.29562.CDS.1176.
- D-Glycerate 2-phosphate <=> H2O + Phosphoenolpyruvate in the cytosol. Enolase (EC 4.2.1.11), encoded by 1121101.3.peg.569.
- ADP + H+ + Phosphoenolpyruvate => ATP + pyruvate in the cytosol. Pyruvate Kinase (EC 2.7.1.40), encoded by g.29562.CDS.2053.
- ATP + phosphate + pyruvate => AMP + H+ + Phosphoenolpyruvate + Diphosphate in the cytosol. Pyruvate,phosphate dikinase. (EC 2.7.9.1), encoded by g.29562.CDS.3828.
- ATP + H2O + pyruvate => AMP + 2 H+ + Phosphoenolpyruvate + phosphate in the cytosol. phosphoenolpyruvate synthase (EC 2.7.9.2), encoded by g.29562.CDS.3654.
- ATP + D-Fructose 1-phosphate => ADP + D-Fructose 1,6-bisphosphate + H+ in the cytosol. fructose-1-phosphate kinase (EC 2.7.1.56), encoded by g.29562.CDS.7.
- D-Fructose 1,6-bisphosphate <=> Dihydroxyacetone phosphate + Glyceraldehyde 3-phosphate in the cytosol. Fructose-Bisphosphate Aldolase (EC 4.1.2.13), encoded by 1121101.3.peg.2536 or 1121101.3.peg.2658.
- Dihydroxyacetone phosphate <=> Glyceraldehyde 3-phosphate in the cytosol. Triose-Phosphate Isomerase (EC 5.3.1.1), encoded by 1121101.3.peg.3996.
- Glyceraldehyde 3-phosphate + NAD+ + phosphate <=> 3-Phospho-D-glyceroyl phosphate + H+ + NADH in the cytosol. Glyceraldehyde-3-Phosphate Dehydrogenase (EC 1.2.1.12, 1.2.1.59), encoded by 1121101.3.peg.882.
- 3-Phospho-D-glyceroyl phosphate <=> 2,3-bisphosphonato-D-glycerate(5-) + H+ in the cytosol. Diphosphoglyceromutase (EC 5.4.2.4), encoded by g.29562.CDS.4086.
- 3-Phospho-D-glycerate + ATP <=> 3-Phospho-D-glyceroyl phosphate + ADP in the cytosol. Phosphoglycerate Kinase (EC 2.7.2.3), encoded by 1121101.3.peg.2559.
- D-Fructose 1,6-bisphosphate + H2O => D-Fructose 6-phosphate + phosphate in the cytosol. Fructose-Bisphosphatase (EC 3.1.3.11), encoded by 1121101.3.peg.24.
- beta-D-glucose 6-phosphate <=> D-Fructose 6-phosphate in the cytosol. beta-D-Glucose 6-phosphate ketol-isomerase (EC 5.3.1.9), encoded by g.29562.CDS.3993 or g.29562.CDS.3018.
- ATP + D-Fructose 6-phosphate => ADP + D-Fructose 1,6-bisphosphate + H+ in the cytosol. Phosphofructokinase (EC 2.7.1.11), encoded by 1121101.3.peg.1737 or 1121101.3.peg.3881.
- D-Fructose 6-phosphate + Diphosphate => D-Fructose 1,6-bisphosphate + H+ + phosphate in the cytosol. Pyrophosphate--fructose 6-phosphate 1-phosphotransferase, beta subunit (EC 2.7.1.90), encoded by 1121101.3.peg.255.
- D-Glucose 6-phosphate <=> D-Fructose 6-phosphate in the cytosol. Glucose-6-Phosphate Isomerase (EC 5.3.1.9), encoded by 1121101.3.peg.2926 or 1121101.3.peg.2929 or 1121101.3.peg.3920.
- beta D-glucose <=> D-glucose in the cytosol. aldose 1-epimerase (glucose), reversible, encoded by g.29562.CDS.3814 or g.29562.CDS.221 or g.29562.CDS.1641 or g.29562.CDS.2229 or g.29562.CDS.761 or g.29562.CDS.2449.
- ATP + D-glucose => ADP + D-Glucose 6-phosphate + H+ in the cytosol. Hexokinase (D-Glucose:ATP) (EC 2.7.1.1, 2.7.1.2), encoded by 1121101.3.peg.1348 or 1121101.3.peg.2026 or 1121101.3.peg.2927.
- D-Glucose 6-phosphate <=> beta-D-glucose 6-phosphate in the cytosol. alpha-D-Glucose 6-phosphate ketol-isomerase (EC 5.1.3.15, 5.3.1.9), encoded by g.29562.CDS.3993 or g.29562.CDS.3018.
- beta D-Glucose 1-phosphate <=> beta-D-glucose 6-phosphate in the cytosol. phosphoglucomutase, encoded by (g.29562.CDS.3655 or g.29562.CDS.4116) or (g.29562.CDS.4116 or g.29562.CDS.3655).
- D-Glucose 1-phosphate <=> D-Glucose 6-phosphate in the cytosol. Phosphoglucomutase (EC 5.4.2.2, 5.4.2.5, 5.4.2.8), encoded by g.29562.CDS.2106 or (g.29562.CDS.3655 or g.29562.CDS.4116).
- ATP + beta D-glucose => ADP + beta-D-glucose 6-phosphate + H+ in the cytosol. ATPD-glucose 6-phosphotransferase, encoded by g.29562.CDS.2032 or g.29562.CDS.1123 or g.29562.CDS.3562.
- dihydrolipoamide + NAD+ => H+ + lipoamide + NADH in the cytosol. pyruvate dehydrogenase (dihydrolipoamide dehydrogenase), encoded by g.29562.CDS.2665 or (g.29562.CDS.2160 or g.29562.CDS.3746).
- GTP + Oxaloacetate => CO2 + GDP + Phosphoenolpyruvate in the cytosol. Phosphoenolpyruvate Carboxykinase (GTP), encoded by g.29562.CDS.3092.
- ATP + D-Tagatose 6-phosphate => ADP + H+ + D-Tagatose 1,6-biphosphate in the cytosol. Phosphofructokinase (EC 2.7.1.11, 2.7.1.144, 2.7.1.56), encoded by (g.29562.CDS.1581 or g.29562.CDS.3831) or g.29562.CDS.7.
- D-Glycerate 2-phosphate <=> 3-Phospho-D-glycerate in the cytosol. Phosphoglycerate Mutase (EC 5.4.2.1, 5.4.2.11, 5.4.2.12), encoded by 1121101.3.peg.1633 or 1121101.3.peg.2657.